A KEGG organism pathway
Organism: Actinobacillus equuli subsp. equuli (Prokaryotes > Bacteria > other Gammaproteobacteria > Actinobacillus)
Genes are placed on KEGG's reference pathway by orthology. The organism may not use every step.

## Reaction sequence 1
Step 1: Pyruvate => (S)-2-Acetolactate. (S)-2-Acetolactate + CO2 <=> 2 Pyruvate (R00226, EC 2.2.1.6). Catalysed by acetolactate synthase I/II/III large subunit: ACEE_03415, ACEE_06945; acetolactate synthase I/III small subunit: ilvH (ACEE_03410); acetolactate synthase II small subunit: ACEE_06950.
Step 2: (S)-2-Acetolactate <=> 3-Hydroxy-3-methyl-2-oxobutanoic acid (R05071, EC 1.1.1.86). Catalysed by ketol-acid reductoisomerase: ACEE_08045.
Step 3: 3-Hydroxy-3-methyl-2-oxobutanoic acid => (R)-2,3-Dihydroxy-3-methylbutanoate. (R)-2,3-Dihydroxy-3-methylbutanoate + NADP+ <=> 3-Hydroxy-3-methyl-2-oxobutanoic acid + NADPH + H+ (R04440, EC 1.1.1.86). Catalysed by ketol-acid reductoisomerase: ACEE_08045.
Alternative to steps 2-3: (S)-2-Acetolactate => (R)-2,3-Dihydroxy-3-methylbutanoate. (R)-2,3-Dihydroxy-3-methylbutanoate + NADP+ <=> (S)-2-Acetolactate + NADPH + H+ (R04439, EC 1.1.1.86). Catalysed by ketol-acid reductoisomerase: ACEE_08045.
Step 4: (R)-2,3-Dihydroxy-3-methylbutanoate => 3-Methyl-2-oxobutanoic acid. (R)-2,3-Dihydroxy-3-methylbutanoate <=> 3-Methyl-2-oxobutanoic acid + H2O (R04441, EC 4.2.1.9). Catalysed by dihydroxy-acid dehydratase: ACEE_06960.
Step 5: 3-Methyl-2-oxobutanoic acid <=> L-Valine. L-Valine + 2-Oxoglutarate <=> 3-Methyl-2-oxobutanoic acid + L-Glutamate (R01214, EC 2.6.1.42). Catalysed by branched-chain amino acid aminotransferase: ACEE_07090.
Step 6: New starting compound: 2-Oxobutanoate => (S)-2-Aceto-2-hydroxybutanoate. Pyruvate + 2-Oxobutanoate <=> (S)-2-Aceto-2-hydroxybutanoate + CO2 (R08648, EC 2.2.1.6). Catalysed by acetolactate synthase I/II/III large subunit: ACEE_03415, ACEE_06945; acetolactate synthase I/III small subunit: ilvH; acetolactate synthase II small subunit: ACEE_06950.
Step 7: (S)-2-Aceto-2-hydroxybutanoate <=> (R)-3-Hydroxy-3-methyl-2-oxopentanoate (R05069, EC 1.1.1.86). Catalysed by ketol-acid reductoisomerase: ACEE_08045.
Step 8: (R)-3-Hydroxy-3-methyl-2-oxopentanoate => (R)-2,3-Dihydroxy-3-methylpentanoate. (R)-2,3-Dihydroxy-3-methylpentanoate + NADP+ <=> (R)-3-Hydroxy-3-methyl-2-oxopentanoate + NADPH + H+ (R05068, EC 1.1.1.86). Catalysed by ketol-acid reductoisomerase: ACEE_08045.
Step 9: (R)-2,3-Dihydroxy-3-methylpentanoate => (S)-3-Methyl-2-oxopentanoic acid. (R)-2,3-Dihydroxy-3-methylpentanoate <=> (S)-3-Methyl-2-oxopentanoic acid + H2O (R05070, EC 4.2.1.9). Catalysed by dihydroxy-acid dehydratase: ACEE_06960.
Step 10: (S)-3-Methyl-2-oxopentanoic acid <=> L-Isoleucine. L-Isoleucine + 2-Oxoglutarate <=> (S)-3-Methyl-2-oxopentanoic acid + L-Glutamate (R02199, EC 2.6.1.42). Catalysed by branched-chain amino acid aminotransferase: ACEE_07090.

## Reaction sequence 2
Step 1: L-Glutamate => N-Acetyl-L-glutamate. Acetyl-CoA + L-Glutamate <=> CoA + N-Acetyl-L-glutamate (R00259, EC 2.3.1.1). Catalysed by amino-acid N-acetyltransferase: ACEE_03540.
Step 2: N-Acetyl-L-glutamate => N-Acetyl-L-glutamate 5-phosphate. ATP + N-Acetyl-L-glutamate <=> ADP + N-Acetyl-L-glutamate 5-phosphate (R02649, EC 2.7.2.8). Catalysed by acetylglutamate kinase: ACEE_01120.
Step 3: N-Acetyl-L-glutamate 5-phosphate => N-Acetyl-L-glutamate 5-semialdehyde. N-Acetyl-L-glutamate 5-semialdehyde + Orthophosphate + NADP+ <=> N-Acetyl-L-glutamate 5-phosphate + NADPH + H+ (R03443, EC 1.2.1.38). Catalysed by N-acetyl-gamma-glutamyl-phosphate reductase: ACEE_01115.
Step 4: N-Acetyl-L-glutamate 5-semialdehyde => N-Acetylornithine. N-Acetylornithine + 2-Oxoglutarate <=> N-Acetyl-L-glutamate 5-semialdehyde + L-Glutamate (R02283, EC 2.6.1.11). Catalysed by acetylornithine/N-succinyldiaminopimelate aminotransferase: ACEE_01125.
Step 5: N-Acetylornithine => L-Ornithine. N-Acetylornithine + H2O <=> Acetate + L-Ornithine (R00669, EC 3.5.1.16). Catalysed by acetylornithine deacetylase: ACEE_05970.

## Reaction sequence 3
Step 1: 3-Methyl-2-oxobutanoic acid + Acetyl-CoA => alpha-Isopropylmalate. alpha-Isopropylmalate + CoA <=> Acetyl-CoA + 3-Methyl-2-oxobutanoic acid + H2O (R01213, EC 2.3.3.13). Catalysed by 2-isopropylmalate synthase: ACEE_05500.
Step 2: alpha-Isopropylmalate => (2R,3S)-3-Isopropylmalate. alpha-Isopropylmalate <=> 2-Isopropylmaleate + H2O (R03968, EC 4.2.1.33). Catalysed by 3-isopropylmalate/(R)-2-methylmalate dehydratase large subunit: ACEE_06640; 3-isopropylmalate/(R)-2-methylmalate dehydratase small subunit: leuD (ACEE_06645). Then: (2R,3S)-3-Isopropylmalate <=> 2-Isopropylmaleate + H2O (R04001, EC 4.2.1.33). Catalysed by 3-isopropylmalate/(R)-2-methylmalate dehydratase large subunit: ACEE_06640; 3-isopropylmalate/(R)-2-methylmalate dehydratase small subunit: leuD.
Step 3: (2R,3S)-3-Isopropylmalate => 4-Methyl-2-oxopentanoate. (2R,3S)-3-Isopropylmalate + NAD+ <=> (2S)-2-Isopropyl-3-oxosuccinate + NADH + H+ (R04426, EC 1.1.1.85). Catalysed by 3-isopropylmalate dehydrogenase: ACEE_02595. Then: 4-Methyl-2-oxopentanoate + CO2 <=> (2S)-2-Isopropyl-3-oxosuccinate (R01652). Non-enzymatic.

## Reaction sequence 4 (genes listed for only part of it)
Step 1: L-Aspartate => 4-Phospho-L-aspartate. ATP + L-Aspartate <=> ADP + 4-Phospho-L-aspartate (R00480, EC 2.7.2.4). Catalysed by aspartate kinase: ACEE_03500.
Step 2: 4-Phospho-L-aspartate => L-Aspartate 4-semialdehyde. L-Aspartate 4-semialdehyde + Orthophosphate + NADP+ <=> 4-Phospho-L-aspartate + NADPH + H+ (R02291, EC 1.2.1.11). Catalysed by aspartate-semialdehyde dehydrogenase: ACEE_00025.
Step 3: L-Aspartate 4-semialdehyde => L-2,4-Diaminobutanoate. L-Glutamate + L-Aspartate 4-semialdehyde <=> 2-Oxoglutarate + L-2,4-Diaminobutanoate (R06977, EC 2.6.1.76). Catalysed by diaminobutyrate-2-oxoglutarate transaminase: ACEE_07715.
Step 4: L-2,4-Diaminobutanoate => N(gamma)-Acetyldiaminobutyrate. Reaction R06978. No gene is listed for this step.
Step 5: N(gamma)-Acetyldiaminobutyrate => Ectoine. Reaction R06979. No gene is listed for this step.

## Reaction sequence 5 (genes listed for only part of it)
Step 1: Pyruvate => (R)-2-Methylmalate. Reaction R07399. No gene is listed for this step.
Step 2: (R)-2-Methylmalate => 2-Methylmaleate. (R)-2-Methylmalate <=> 2-Methylmaleate + H2O (R03896, EC 4.2.1.35). Catalysed by 3-isopropylmalate/(R)-2-methylmalate dehydratase large subunit: ACEE_06640; 3-isopropylmalate/(R)-2-methylmalate dehydratase small subunit: leuD.
Step 3: 2-Methylmaleate => D-erythro-3-Methylmalate. 2-Methylmaleate + H2O <=> D-erythro-3-Methylmalate (R03898, EC 4.2.1.35). Catalysed by 3-isopropylmalate/(R)-2-methylmalate dehydratase large subunit: ACEE_06640; 3-isopropylmalate/(R)-2-methylmalate dehydratase small subunit: leuD.
Step 4: D-erythro-3-Methylmalate => 2-Oxobutanoate. 2-Oxobutanoate + CO2 + NADH + H+ <=> D-erythro-3-Methylmalate + NAD+ (R00994, EC 1.1.1.85). Catalysed by 3-isopropylmalate dehydrogenase: ACEE_02595.

## Further reactions
Citrate => cis-Aconitate. Citrate <=> cis-Aconitate + H2O (R01325, EC 4.2.1.3). Catalysed by aconitate hydratase 2 / 2-methylisocitrate dehydratase: ACEE_04240.
cis-Aconitate => Isocitrate. Isocitrate <=> cis-Aconitate + H2O (R01900, EC 4.2.1.3). Catalysed by aconitate hydratase 2 / 2-methylisocitrate dehydratase: ACEE_04240.
Citrate <=> Isocitrate (R01324, EC 4.2.1.3). Catalysed by aconitate hydratase 2 / 2-methylisocitrate dehydratase: ACEE_04240.
2-Oxoglutarate <=> L-Glutamate. L-Alanine + 2-Oxoglutarate <=> Pyruvate + L-Glutamate (R00258, EC 2.6.1.2). Catalysed by alanine-synthesizing transaminase: ACEE_01015.
Links 2-Oxoglutarate + L-Phenylalanine and L-Glutamate + Phenylpyruvate. L-Phenylalanine + 2-Oxoglutarate <=> Phenylpyruvate + L-Glutamate (R00694, EC 2.6.1.1). Catalysed by aspartate aminotransferase: ACEE_03720.
Links 2-Oxoglutarate + L-Tyrosine and L-Glutamate + 3-(4-Hydroxyphenyl)pyruvate. L-Tyrosine + 2-Oxoglutarate <=> 3-(4-Hydroxyphenyl)pyruvate + L-Glutamate (R00734, EC 2.6.1.1). Catalysed by aspartate aminotransferase: ACEE_03720.
2-Oxoglutarate => Succinyl-CoA. 2-Oxoglutarate + CoA + NAD+ <=> Succinyl-CoA + CO2 + NADH + H+ (R08549, EC 1.2.1.105). Catalysed by 2-oxoglutarate dehydrogenase E1 component: ACEE_02680; dihydrolipoyl dehydrogenase: ACEE_02815; 2-oxoglutarate dehydrogenase E2 component (dihydrolipoamide succinyltransferase): ACEE_02675.
2-Oxoadipate => Glutaryl-CoA. 2-Oxoadipate + CoA + NAD+ <=> Glutaryl-CoA + CO2 + NADH + H+ (R01933, EC 1.2.1.-). Catalysed by dihydrolipoyl dehydrogenase: ACEE_02815; 2-oxoglutarate dehydrogenase E2 component (dihydrolipoamide succinyltransferase): ACEE_02675.
Pyruvate => Acetyl-CoA. Pyruvate + CoA + NAD+ <=> Acetyl-CoA + CO2 + NADH + H+ (R00209, EC 1.2.1.104). Catalysed by pyruvate dehydrogenase E1 component: aceE (ACEE_02805); dihydrolipoyl dehydrogenase: ACEE_02815; pyruvate dehydrogenase E2 component (dihydrolipoyllysine-residue acetyltransferase): aceF (ACEE_02810).
3-Methyl-2-oxobutanoic acid => 2-Methylpropanoyl-CoA. 3-Methyl-2-oxobutanoic acid + CoA + NAD+ <=> 2-Methylpropanoyl-CoA + CO2 + NADH + H+ (R01210, EC 1.2.1.25). Catalysed by dihydrolipoyl dehydrogenase: ACEE_02815.
2-Oxobutanoate <=> (S)-2-Aminobutanoate. (S)-2-Aminobutanoate + 2-Oxoglutarate <=> 2-Oxobutanoate + L-Glutamate (R10991, EC 2.6.1.42). Catalysed by branched-chain amino acid aminotransferase: ACEE_07090.
(S)-3-Methyl-2-oxopentanoic acid => (S)-2-Methylbutanoyl-CoA. (S)-3-Methyl-2-oxopentanoic acid + CoA + NAD+ <=> (S)-2-Methylbutanoyl-CoA + CO2 + NADH + H+ (R03171, EC 1.2.1.25). Catalysed by dihydrolipoyl dehydrogenase: ACEE_02815.
Oxaloacetate <=> L-Aspartate. L-Aspartate + 2-Oxoglutarate <=> Oxaloacetate + L-Glutamate (R00355, EC 2.6.1.1). Catalysed by aspartate aminotransferase: ACEE_03720.
alpha-Isopropylmalate => (2R,3S)-3-Isopropylmalate. (2R,3S)-3-Isopropylmalate <=> alpha-Isopropylmalate (R10170, EC 4.2.1.33). Catalysed by 3-isopropylmalate/(R)-2-methylmalate dehydratase large subunit: ACEE_06640; 3-isopropylmalate/(R)-2-methylmalate dehydratase small subunit: leuD.
(2R,3S)-3-Isopropylmalate => 4-Methyl-2-oxopentanoate. (2R,3S)-3-Isopropylmalate + NAD+ <=> 4-Methyl-2-oxopentanoate + CO2 + NADH + H+ (R10052, EC 1.1.1.85). Catalysed by 3-isopropylmalate dehydrogenase: ACEE_02595.
4-Methyl-2-oxopentanoate <=> L-Leucine. L-Leucine + 2-Oxoglutarate <=> 4-Methyl-2-oxopentanoate + L-Glutamate (R01090, EC 2.6.1.42). Catalysed by branched-chain amino acid aminotransferase: ACEE_07090.
4-Methyl-2-oxopentanoate => 3-Methylbutanoyl-CoA. 4-Methyl-2-oxopentanoate + CoA + NAD+ <=> 3-Methylbutanoyl-CoA + CO2 + NADH + H+ (R01651, EC 1.2.1.25). Catalysed by dihydrolipoyl dehydrogenase: ACEE_02815.
2-(2'-Methylthio)ethylmalic acid <=> 3-(2'-Methylthio)ethylmalic acid (R08620, EC 4.2.1.170). Catalysed by 3-isopropylmalate/(R)-2-methylmalate dehydratase large subunit: ACEE_06640.
Links 2-Oxo-5-methylthiopentanoic acid and Homomethionine. 2-Oxo-5-methylthiopentanoic acid + L-Amino acid <=> Homomethionine + 2-Oxo acid (R08622, EC 2.6.1.-). Catalysed by branched-chain amino acid aminotransferase: ACEE_07090.
2-(3'-Methylthio)propylmalic acid <=> 3-(3'-Methylthio)propylmalic acid (R08624, EC 4.2.1.170). Catalysed by 3-isopropylmalate/(R)-2-methylmalate dehydratase large subunit: ACEE_06640.
Links 2-Oxo-6-methylthiohexanoic acid and Dihomomethionine. 2-Oxo-6-methylthiohexanoic acid + L-Amino acid <=> Dihomomethionine + 2-Oxo acid (R08626, EC 2.6.1.-). Catalysed by branched-chain amino acid aminotransferase: ACEE_07090.
2-(4'-Methylthio)butylmalic acid <=> 3-(4'-Methylthio)butylmalic acid (R08628, EC 4.2.1.170). Catalysed by 3-isopropylmalate/(R)-2-methylmalate dehydratase large subunit: ACEE_06640.
2-(5'-Methylthio)pentylmalic acid <=> 3-(5'-Methylthio)pentylmalic acid (R08634, EC 4.2.1.170). Catalysed by 3-isopropylmalate/(R)-2-methylmalate dehydratase large subunit: ACEE_06640.
2-(6'-Methylthio)hexylmalic acid <=> 3-(6'-Methylthio)hexylmalic acid (R08641, EC 4.2.1.170). Catalysed by 3-isopropylmalate/(R)-2-methylmalate dehydratase large subunit: ACEE_06640.
2-(7'-Methylthio)heptylmalic acid <=> 3-(7'-Methylthio)heptylmalic acid (R08645, EC 4.2.1.170). Catalysed by 3-isopropylmalate/(R)-2-methylmalate dehydratase large subunit: ACEE_06640.

This pathway is 2-Oxocarboxylic acid metabolism - Actinobacillus equuli subsp. equuli.
KEGG pathway aeu01210
Class: Pathway map

2-Oxocarboxylic acids, also called 2-oxo acids and alpha-keto acids, are the most elementary set of metabolites that includes pyruvate (2-oxopropanoate), 2-oxobutanoate, oxaloacetate (2-oxosuccinate) and 2-oxoglutarate. This diagram illustrates the architecture of chain extension and modification reaction modules for 2-oxocarboxylic acids. The chain extension module RM001 is a tricarboxylic pathway where acetyl-CoA derived carbon is used to extend the chain length by one. The chain modification modules RM002 (including RM032) and RM033, together with a reductive amination step (RC00006 or RC00036), generate basic and branched-chain amino acids, respectively. The modification module RM030 is used in the biosynthesis of glucosinolates, a class of plant secondary metabolites, for conversion to oxime followed by addition of thio-glucose moiety. Furthermore, the chain extension from 2-oxoadipate to 2-oxosuberate is followed by coenzyme B biosynthesis in methonogenic archaea.

## Modules complete in this genome
Valine/isoleucine biosynthesis, pyruvate => valine / 2-oxobutanoate => isoleucine (M00019)
Ornithine biosynthesis, glutamate => ornithine (M00028)
Citrate cycle, second carbon oxidation, 2-oxoglutarate => oxaloacetate (M00011)
Leucine biosynthesis, 2-oxoisovalerate => 2-oxoisocaproate (M00432)
Pyruvate oxidation, pyruvate => acetyl-CoA (M00307)
